Beta-alanine metabolism in Campylobacter jejuni subsp jejuni 2008 894
Subsystem of AGORA2 Campylobacter jejuni subsp jejuni 2008 894, a genome-scale metabolic model of Campylobacter jejuni subsp jejuni 2008 894, version 2.01. It holds 5 reactions and 8 genes.

1. 2,2-iminodipropanoate:NAD+ oxidoreductase (L-alanine-forming)
   Alanopine + H2O + NAD+ ⇌ L-alanine + H+ + NADH + Pyruvate  (cytosol)
   Genes: WP_002892722.1

2. 2,3-diaminopropanoate ammonia-lyase
   2,3-diaminopropionate + H2O ⇌ 2 Ammonium + Pyruvate  (cytosol)
   Genes: WP_002892508.1

3. Aminobutyraldehyde Dehydrogenase, EC 1.2.1.-, 1.2.1.19, 1.2.1.3
   4-Aminobutanal + H2O + NAD+ → 4-Aminobutanoate + 2 H+ + NADH  (cytosol)
   Genes: WP_002892247.1 or CJE146_RS06200

4. Aspartate 1-Decarboxylase, EC 4.1.1.11, 4.1.1.15
   L-aspartate + H+ → beta-alanine + CO2  (cytosol)
   Genes: CJE146_RS01145 or WP_032595244.1

5. beta-Alanyl-CoA cmmonia-lyase
   beta-Alanyl-CoA ⇌ H+ + Ammonium + acryloyl-CoA(4-)  (cytosol)
   Genes: WP_002891924.1 or CJE146_RS07825